One subsystem of GCA_002222615.2 (dienerlab/2026_strain_course), a genome-scale metabolic model of an organism or community that the file does not name: 5 reactions and 4 genes.

- Succinylbenzoyl-CoA → CoA + 1-4-Dihydroxy-2-naphthoate in the cytosol. O-Succinylbenzoyl-CoA 1,4-dihydroxy-2-naphthoate-lyase (EC 4.1.3.36), encoded by CP022412_2_1860. KEGG R04150; MetaNetX MNXR102012.
- H+ + 2-Oxoglutarate + Isochorismate → CO2 + Pyruvate + SHCHC in the cytosol. menaquinone biosynthesis protein-related (EC 2.2.1.9), no gene assigned.
- SHCHC → H2O + Succinylbenzoate in the cytosol. (1R,6R)-6-hydroxy-2-succinylcyclohexa-2,4-diene-1-carboxylate hydrolyase (2-succinylbenzoate-forming) (EC 4.2.1.113), encoded by CP022412_2_1861. KEGG R04031; MetaNetX MNXR108605.
- H+ + Succinylbenzoyl-CoA → H2O + 1,4-Dihydroxy-2-naphthoyl-CoA in the cytosol. 4-(2-carboxyphenyl)-4-oxobutanoyl-CoA dehydratase (cyclizing) (EC 4.1.3.36), encoded by CP022412_2_1860. KEGG R07263; MetaNetX MNXR110946.
- H+ + 2-Oxoglutarate + Isochorismate → CO2 + 2-Succinyl-5-enolpyruvyl-6-hydroxy-3-cyclohexene-1-carboxylate in the cytosol. 2-succinyl-5-enolpyruvyl-6-hydroxy-3-cyclohexene-1-carboxylate synthase (EC 2.2.1.9), encoded by CP022412_2_1859 or CP022412_2_2803. KEGG R08165; MetaNetX MNXR104329.

Subsystem: 2-carboxy-1,4-naphthoquinol biosynthesis